ST_LMG18311 (SizheQiu/DLTKcat), a genome-scale metabolic model of an organism or community that the file does not name: subsystems with one or two reactions
The model file names no subsystems; reactions are grouped by the subsystem or pathway that their identifiers have in BiGG, VMH, KEGG or MetaCyc, so a group may be only a fragment of its pathway.

Membrane Lipid Metabolism
1. acetyl CoA carboxylase (ACCOAC), EC 6.4.1.2
   Acetyl-CoA + ATP(4-) + Bicarbonate => ADP + H+ + Malonyl-CoA + phosphate  (cytosol)
   Genes: stu0393 and stu0389 and stu0391 and stu0392

Carbohydrate Metabolism
1. acetolactate decarboxylase (ACLDC), EC 4.1.1.5
   (S)-2-Acetolactate + H+ => (R)-Acetoin + CO2  (cytosol)
   Genes: stu0924

Pyruvate Met
1. acylphosphatase (2) (ACYP_2), EC 3.6.1.7
   Acetyl phosphate + H2O => Acetate + H+ + phosphate  (cytosol)
   Genes: stu0246

Thiamine metabolism
1. 4 amino 5 hydroxymethyl 2 methylpyrimidine synthetase (AHMMPS)
   5-amino-1-(5-phospho-D-ribosyl)imidazole + H2O => 4-Amino-5-hydroxymethyl-2-methylpyrimidine + Glycolaldehyde + 0.5 O2 + phosphate  (cytosol)
   Genes: stu0747
2. thiamine diphosphokinase (TMDPK), EC 2.7.6.2
   ATP(4-) + Thiamin => AMP + H+ + Thiamine diphosphate  (cytosol)
   Genes: stu1796

ATP-driven transport
1. L arginine transport via ABC system (ARGabc), EC 3.6.3.21
   L-Arginine [extracellular space] + ATP(4-) [cytosol] + H2O [cytosol] => ADP [cytosol] + L-Arginine [cytosol] + H+ [cytosol] + phosphate [cytosol]
   Genes: stu1492 or stu1494 or stu1495

Biomass and maintenance functions
1. ATP maintenance requirment (ATPM), EC 3.6.1.15, 3.6.1.3, 3.6.1.5
   ATP(4-) + H2O => ADP + H+ + phosphate  (cytosol)

Transport, Inner Membrane
1. cellobiose transport via PEPPyr PTS (CELBpts)
   cellobiose [extracellular space] + Phosphoenolpyruvate [cytosol] => 6-Phospho-beta-D-glucosyl-(1,4)-D-glucose [cytosol] + pyruvate [cytosol]
   Genes: stu1265 and stu1264

Folate biosynthesis
1. dihydroneopterin aldolase (DHNPA)
   Dihydroneopterin => 2-Amino-4-hydroxy-6-hydroxymethyl-7,8-dihydropteridine + Glycolaldehyde  (cytosol)
   Genes: stu1541

Tetrahydramethanopterin Biosynthesis
1. dihydropteroate synthase (DHPS3)
   2-Amino-4-hydroxy-6-hydroxymethyl-7,8-dihydropteridine diphosphate + 4-Aminobenzoate => Dihydropteroate + Diphosphate  (cytosol)
   Genes: stu1543

Lipids
1. enoyl CoA hydratase bacterial (ECOAH2c), EC 4.2.1.17
   2-Methylprop-2-enoyl-CoA + H2O + H+ <=> S 3 Hydroxyisobutyryl CoA  (cytosol)
   Genes: stu0380

Glycerophospholipid metabolism
1. glycerol 3 phosphate dehydrogenase NAD (G3PD1), EC 1.1.1.8, 1.1.1.94
   Glycerol 3-phosphate + NAD+ <=> Dihydroxyacetone phosphate + H+ + NADH  (cytosol)
   Genes: stu1832

Galactose metabolism
1. galactose 1 phosphate uridylyltransferase (GALT), EC 2.7.7.10, 2.7.7.64
   alpha-D-Galactose 1-phosphate + H+ + UTP <=> Diphosphate + UDPgalactose  (cytosol)
   Genes: stu1401
2. UTP glucose 1 phosphate uridylyltransferase (GALU)
   D-Glucose 1-phosphate + H+ + UTP <=> Diphosphate + UDPglucose  (cytosol)
   Genes: stu1833

Glutamate metabolism
1. glutamine synthetase (GLNS), EC 6.3.1.2
   ATP(4-) + L-Glutamate + Ammonium => ADP + L-Glutamine + H+ + phosphate  (cytosol)
   Genes: stu1776
2. glutamate dehydrogenase NADP (GLUDy), EC 1.4.1.13, 1.4.1.3, 1.4.1.4
   L-Glutamate + H2O + NADP+ <=> 2-Oxoglutarate + H+ + NADPH + Ammonium  (cytosol)
   Genes: stu0430

Glyoxylate Metabolism
1. glycerate kinase (GLYCK), EC 2.7.1.31
   ATP(4-) + (R)-Glycerate => 3-Phospho-D-glycerate + ADP + H+  (cytosol)
   Genes: stu0633

Glutathione metabolism
1. glutathione disulfide reductase (GTHRD)
   2 Reduced glutathione + NADP+ <=> Oxidized glutathione + H+ + NADPH  (cytosol)
   Genes: stu0408

Butanoate metabolism
1. carbonate dehydratase HCO3 equilibration reaction (HCO3E), EC 4.2.1.1
   CO2 + H2O <=> H+ + Bicarbonate  (cytosol)
   Genes: stu1658

Cholesterol metabolism
1. Hydroxymethylglutaryl CoA synthase (HMGCOAS), EC 2.3.3.10
   CoA + H+ + Hydroxymethylglutaryl-CoA <=> Acetoacetyl-CoA + Acetyl-CoA + H2O  (cytosol)
   Genes: stu0577

Citrate cycle (TCA cycle)
1. isocitrate dehydrogenase NAD (ICDHx), EC 1.1.1.286, 1.1.1.41
   Isocitrate + NAD+ <=> 2-Oxoglutarate + CO2 + NADH  (cytosol)
   Genes: stu1266

Methylglyoxal Metabolism
1. lactoylglutathione lyase (LGTHL), EC 4.4.1.5
   Reduced glutathione + Methylglyoxal => (R)-S-Lactoylglutathione  (cytosol)
   Genes: stu1532

Nicotinate and nicotinamide metabolism
1. NAPRTase (NAPRT), EC 2.4.2.11
   H+ + Nicotinate + 5-Phospho-alpha-D-ribose 1-diphosphate => Nicotinate D-ribonucleotide + Diphosphate  (cytosol)
   Genes: stu0226

Purine metabolism
1. nucleoside diphophate kinase ATPIDP (NDPK9), EC 2.7.4.6
   ATP(4-) + IDP <=> ADP + ITP  (cytosol)
   Genes: stu0906

NAD Metabolism
1. NMN synthetase (NMNS), EC 2.4.2.12
   H+ + Nicotinamide + 5-Phospho-alpha-D-ribose 1-diphosphate => NMN + Diphosphate  (cytosol)
   Genes: stu0941 or stu1113 or stu1117

Respiration
1. NADH oxidase H2O2 forming (NOX1)
   H+ + NADH + O2 => Hydrogen peroxide + NAD+  (cytosol)
   Genes: stu1281

Nitrogen metabolism
1. 2 nitropropane dioxygenase (NPPDO), EC 1.13.11.32, 1.13.12.16
   2 2_Nitropropane + O2 => 2 Acetone + 2 H+ + 2 Nitrite  (cytosol)
   Genes: stu0385

Carbohydrates and related molecules
1. b phosphoglucomutase (PGMT_B), EC 5.4.2.6
   beta-D-glucose 6-phosphate <=> beta D-Glucose 1-phosphate  (cytosol)

Anaplerotic Reactions
1. inorganic diphosphatase (PPA), EC 3.6.1.1
   H2O + Diphosphate => H+ + 2 phosphate  (cytosol)
   Genes: stu0372
2. phosphoenolpyruvate carboxylase (PPC), EC 4.1.1.31
   CO2 + H2O + Phosphoenolpyruvate => H+ + Oxaloacetate + phosphate  (cytosol)
   Genes: stu0718

Vitamins and Cofactor Biosynthesis
1. phosphopantothenate cysteine ligase (PPNCL), EC 6.3.2.5
   D-4'-Phosphopantothenate + CTP + L-Cysteine => N-((R)-4-Phosphopantothenoyl)-L-cysteine + CDP + H+ + phosphate  (cytosol)
   Genes: stu0789

Phenylalanine, tyrosine and tryptophan biosynthesis
1. phosphoribosylanthranilate isomerase (PRAI), EC 5.3.1.24
   N-(5-Phospho-D-ribosyl)anthranilate <=> 1-(2-Carboxyphenylamino)-1-deoxy-D-ribulose 5-phosphate  (cytosol)
   Genes: stu1589

Translation
1. pseudouridylate synthase (PSUDS)
   alpha-D-Ribose 5-phosphate + Uracil => H2O + Pseudouridine 5'-phosphate  (cytosol)
   Genes: stu0995 or stu1456 or stu1505 or stu0522 or stu0211 or stu0122 or stu0262

Tetrahydrobiopterin
1. 6 pyruvoyltetrahydropterin synthase (PTHPS), EC 4.2.3.12
   2-Amino-4-hydroxy-6-(erythro-1,2,3-trihydroxypropyl)dihydropteridine triphosphate => 6-pyruvoyl-5,6,7,8-tetrahydropterin + Inorganic triphosphate  (cytosol)
   Genes: stu0826

COA SYNTHESIS
1. pantetheine phosphate adenylyltransferase (PTPAT)
   ATP(4-) + H+ + Pantetheine 4'-phosphate <=> Dephospho-CoA + Diphosphate  (cytosol)
   Genes: stu1648

Nucleotides and nucleic acids
1. purine nucleoside phosphorylase nebularine (PUNP8), EC 2.4.2.1
   H+ + Nebularine + phosphate <=> Purine + alpha-D-Ribose 1-phosphate  (cytosol)
   Genes: stu0941 or stu1113 or stu1117

PEP-dependent transporter
1. D sorbitol transport via PEPPyr PTS (SBTpts)
   Phosphoenolpyruvate [cytosol] + D-Sorbitol [extracellular space] => pyruvate [cytosol] + D-Sorbitol 6-phosphate [cytosol]
   Genes: stu1265 and stu1264

ROS Detoxification
1. superoxide dismutase (SPODM), EC 1.15.1.1
   2 H+ + 2 Superoxide anion => Hydrogen peroxide + O2  (cytosol)
   Genes: stu0720

Glycine, serine, alanine, and threonine metabolism
1. Threonine Aldolase (THRAr)
   L-Threonine <=> Acetaldehyde + Glycine  (cytosol)
   Genes: stu0755

Oxidative Phosphorylation
1. thioredoxin reductase NADPH (TRDR), EC 1.6.4.5, 1.8.1.9
   H+ + NADPH + Oxidized thioredoxin => NADP+ + Reduced thioredoxin  (cytosol)
   Genes: stu1417 or stu1650

Tryptophan metabolism
1. tryptophan transaminase (TRPTA), EC 2.6.1.27
   2-Oxoglutarate + L-Tryptophan <=> L-Glutamate + Indolepyruvate  (cytosol)
   Genes: stu0026

UREA CYCLE
1. urease (UREA), EC 3.5.1.5
   H2O + 2 H+ + Urea => CO2 + 2 Ammonium  (cytosol)
   Genes: stu0281 and stu0282 and stu0283 and stu0284 and stu0285 and stu0286 and stu0287

Pyrimidine metabolism
1. uridine kinase ITPUridine (URIK3), EC 2.7.1.48
   ITP + Uridine => H+ + IDP + UMP  (cytosol)
   Genes: stu1260

Lipopolysaccharide Biosynthesis / Recycling
1. UDP sugar hydrolase (USHD), EC 3.6.1.54
   H2O + UDP-2,3-bis(3-hydroxytetradecanoyl)glucosamine => 2 H+ + 2,3-Bis(3-hydroxytetradecanoyl)-beta-D-glucosaminyl 1-phosphate + UMP  (cytosol)
   Genes: stu0979